Inorganic Ion Transport and Metabolism in Lactobacillus acetotolerans
Subsystem of KBase model GCF_001042405.1, a genome-scale metabolic model of Lactobacillus acetotolerans. It holds 6 reactions and 10 genes.
The model file names no subsystems; reactions are grouped by the subsystem or pathway that their identifiers have in BiGG, VMH, KEGG or MetaCyc, so a group may be only a fragment of its pathway.

reaction | equation | compartment | EC | gene rule | PMID
Cadmium-translocating P-type ATPase | H2O [cytosol] + ATP [cytosol] + Cd2+ [cytosol] → ADP [cytosol] + Phosphate [cytosol] + H+ [cytosol] + Cd2+ [extracellular space] | several | 3.6.3.3, 3.6.3.46, 3.A.3.-.- | LBAT_RS08300 and LBAT_RS04115 | -
phosphate-transporting ATPase | H2O [cytosol] + ATP [cytosol] + Phosphate [extracellular space] ⇌ ADP [cytosol] + 2 Phosphate [cytosol] + H+ [cytosol] | several | 3.6.3.27, 3.A.1.7.-, 7.3.2.1 | LBAT_RS02110 and LBAT_RS02115 and LBAT_RS02120 and LBAT_RS02125 and LBAT_RS02130 | -
zinc transport via ABC system | H2O [cytosol] + ATP [cytosol] + Zn2+ [extracellular space] → ADP [cytosol] + Phosphate [cytosol] + Zn2+ [cytosol] + H+ [cytosol] | several | 3.A.1.15.-, 7.2.2.s | LBAT_RS07250 and LBAT_RS07260 and LBAT_RS07255 | -
ATP phosphohydrolase (ferric-ion-transporting) | H2O [cytosol] + ATP [cytosol] + fe3 [extracellular space] → ADP [cytosol] + Phosphate [cytosol] + H+ [cytosol] + fe3 [cytosol] | several | 3.6.3.30, 7.2.2.e | - | -
Mercury (Hg+2) ABC transporter | H2O [cytosol] + ATP [cytosol] + Hg2+ [cytosol] → ADP [cytosol] + Phosphate [cytosol] + H+ [cytosol] + Hg2+ [extracellular space] | several | - | LBAT_RS08300 and LBAT_RS04115 | -
Hydrogen sulfide oxidation | Sulfate + H+ → 2 O2 + H2S | cytosol | - | - | -

Genes: LBAT_RS08300, LBAT_RS04115, LBAT_RS02110, LBAT_RS02115, LBAT_RS02120, LBAT_RS02125, LBAT_RS02130, LBAT_RS07250, LBAT_RS07260, LBAT_RS07255